One subsystem of AGORA2 Streptococcus mutans ATCC 25175, a genome-scale metabolic model of Streptococcus mutans ATCC 25175, version 2.01: 12 reactions and 19 genes.

1. 3-deoxy-D-arabino-heptulosonate 7-phosphate synthetase, EC 4.1.2.15
   D-Erythrose 4-phosphate + H2O + Phosphoenolpyruvate -> 2-Dehydro-3-deoxy-D-arabino-heptonate 7-phosphate + phosphate  (cytosol)
   Genes: unknown genes and (g.31498.CDS.1709 or g.31498.CDS.1133)

2. 3-dehydroquinate synthase, EC 4.2.3.4
   2-Dehydro-3-deoxy-D-arabino-heptonate 7-phosphate -> 3-Dehydroquinate + phosphate  (cytosol)
   Genes: g.31498.CDS.871

3. 3-dehydroquinate dehydratase, irreversible, EC 4.2.1.10
   3-Dehydroquinate -> 3-Dehydroshikimate + H2O  (cytosol)
   Genes: g.31498.CDS.2

4. shikimate dehydrogenase, EC 1.1.1.25
   3-Dehydroshikimate + H+ + NADPH <-> NADP+ + Shikimate  (cytosol)
   Genes: g.31498.CDS.333

5. shikimate kinase, EC 2.7.1.71
   ATP + Shikimate -> ADP + H+ + Shikimate 5-phosphate  (cytosol)
   Genes: 1257041.3.peg.707

6. 3-phosphoshikimate 1-carboxyvinyltransferase, EC 2.5.1.19
   Phosphoenolpyruvate + Shikimate 5-phosphate <-> 5-O-(1-Carboxyvinyl)-3-phosphoshikimate + phosphate  (cytosol)
   Genes: 1257041.3.peg.706

7. chorismate synthase, EC 4.2.3.5
   5-O-(1-Carboxyvinyl)-3-phosphoshikimate -> chorismate + phosphate  (cytosol)
   Genes: 1257041.3.peg.703

8. chorismate mutase, EC 5.4.99.5
   chorismate -> Prephenate  (cytosol)
   Genes: 1257041.3.peg.1150 or 1257041.3.peg.477

9. L-arogenate:2-oxoglutarate aminotransferase, EC 2.6.1.57
   L-Arogenate + Oxaloacetate <-> L-aspartate + Prephenate  (cytosol)
   Genes: 1257041.3.peg.1136 or 1257041.3.peg.1171 or 1257041.3.peg.1616 or 1257041.3.peg.21 or 1257041.3.peg.574 or 1257041.3.peg.733

10. prephenate dehydratase, EC 4.2.1.51
   H+ + Prephenate -> CO2 + H2O + keto-phenylpyruvate  (cytosol)
   Genes: 1257041.3.peg.708

11. Phenylalanine Transaminase, EC 2.6.1.1, 2.6.1.42, 2.6.1.5, 2.6.1.57, 2.6.1.58, 2.6.1.9
   2-Oxoglutarate + L-phenylalanine <-> L-glutamate + keto-phenylpyruvate  (cytosol)
   Genes: 1257041.3.1136.peg

12. L-Phenylalanine Carboxy-Lyase, EC 4.1.1.28, 4.1.1.53
   H+ + L-phenylalanine -> CO2 + 2-phenylethanamine  (cytosol)
   Genes: g.31498.CDS.132

Subsystem: Phenylalanine metabolism